Pathway: Protein export - Bifidobacterium breve JCM 7017
KEGG pathway bbrj03060
Organism: Bifidobacterium breve JCM 7017 (Prokaryotes > Bacteria > Actinomycetota > Bifidobacterium)
Projected from a reference pathway through KEGG orthologs, so not all of it need apply to this organism.
Class: Genetic Information Processing > Folding, sorting and degradation

[Genes]
- B7017_1817: Protein translocase subunit secY [K03076]
- B7017_1924: Protein translocase subunit secE [K03073]
- B7017_0994: Protein translocase subunit secG [K03075]
- B7017_0975: Protein translocase subunit YajC [K03210]
- B7017_2128: Inner membrane protein (Preprotein translocase subunit YidC) [K03217]
- B7017_1149: Protein translocase subunit secA [K03070; EC 7.4.2.8]
- B7017_0337: Signal recognition particle, subunit FFH/SRP54 [K03106; EC 3.6.5.4]
- B7017_0226: Cell division protein ftsY [K03110]
- B7017_0364: Signal peptidase I [K03100; EC 3.4.21.89]
- B7017_1504: Lipoprotein signal peptidase [K03101; EC 3.4.23.36]
